Path2Models BMID000000141384: genome-scale metabolic model of Thermanaerovibrio acidaminovorans (strain ATCC 49978 / DSM 6589 / Su883)
Generated automatically from KEGG and MetaCyc with the SuBliMinaL Toolbox for the Path2Models project (PMID 24180668). The file also holds 1277 placeholder transport steps without genes, one for each metabolite, which are not listed.

The model has 1299 reactions, 2493 metabolites and 971 genes. Metabolites by compartment: intracellular 1230, extracellular 1230, biomass 33.
The model assigns no subsystems; reactions are grouped by the KEGG pathway of their KEGG reaction, so a group may be only a fragment of its pathway. Arrows are two-way because the pipeline did not curate directions.

Subsystems (reactions, genes):
- Reactions with no subsystem: 459, 280
- Purine metabolism: 87, 94
- Pyrimidine metabolism: 81, 57
- Porphyrin and chlorophyll metabolism: 44, 47
- Glycolysis / Gluconeogenesis: 43, 58
- Fatty acid biosynthesis: 43, 8
- Arginine and proline metabolism: 40, 49
- Amino sugar and nucleotide sugar metabolism: 34, 44
- Cysteine and methionine metabolism: 32, 36
- Pyruvate metabolism: 30, 45
- Phenylalanine, tyrosine and tryptophan biosynthesis: 28, 22
- Aminoacyl-tRNA biosynthesis: 27, 54
- Alanine, aspartate and glutamate metabolism: 25, 38
- Glycine, serine and threonine metabolism: 24, 40
- One carbon pool by folate: 24, 22
- Valine, leucine and isoleucine biosynthesis: 24, 25
- Pantothenate and CoA biosynthesis: 23, 31
- Carbon fixation pathways in prokaryotes: 21, 58
- Citrate cycle (TCA cycle): 20, 40
- Methane metabolism: 19, 42
- Carbon fixation in photosynthetic organisms: 19, 30
- Pentose phosphate pathway: 19, 30
- Lysine biosynthesis: 19, 25
- Glycerophospholipid metabolism: 19, 28
- Nicotinate and nicotinamide metabolism: 19, 20
- Starch and sucrose metabolism: 18, 21
- Lipopolysaccharide biosynthesis: 18, 21
- Histidine metabolism: 17, 30
- Folate biosynthesis: 17, 13
- Fructose and mannose metabolism: 16, 26
- Terpenoid backbone biosynthesis: 16, 17
- Glyoxylate and dicarboxylate metabolism: 14, 25
- Peptidoglycan biosynthesis: 14, 19
- Glutathione metabolism: 12, 8
- Thiamine metabolism: 12, 11
- Galactose metabolism: 11, 10
- Riboflavin metabolism: 11, 11
- Biotin metabolism: 11, 10
- Nitrogen metabolism: 10, 15
- Valine, leucine and isoleucine degradation: 10, 16
- Selenocompound metabolism: 9, 10
- Glycerolipid metabolism: 9, 15
- D-Glutamine and D-glutamate metabolism: 7, 17
- Butanoate metabolism: 7, 27
- Phenylalanine metabolism: 7, 8
- Biosynthesis of unsaturated fatty acids: 6, 6
- beta-Alanine metabolism: 6, 8
- Streptomycin biosynthesis: 6, 10
- Cyanoamino acid metabolism: 5, 7
- Taurine and hypotaurine metabolism: 5, 10
- Propanoate metabolism: 4, 5
- C5-Branched dibasic acid metabolism: 4, 10
- Tyrosine metabolism: 4, 5
- Tropane, piperidine and pyridine alkaloid biosynthesis: 4, 4
- Polyketide sugar unit biosynthesis: 4, 8
- Benzoate degradation: 4, 5
- Tryptophan metabolism: 4, 4
- Pentose and glucuronate interconversions: 3, 6
- Glucosinolate biosynthesis: 3, 2
- Chloroalkane and chloroalkene degradation: 3, 2
- Fatty acid degradation: 2, 3
- Sulfur metabolism: 2, 5
- Novobiocin biosynthesis: 2, 5
- Isoquinoline alkaloid biosynthesis: 2, 4
- D-Alanine metabolism: 2, 4
- Butirosin and neomycin biosynthesis: 2, 2
- Naphthalene degradation: 2, 1
- Aminobenzoate degradation: 2, 2
- Vitamin B6 metabolism: 2, 3
- Xylene degradation: 2, 2
- Dioxin degradation: 2, 2
- Retinol metabolism: 2, 1
- Phenylpropanoid biosynthesis: 2, 2
- Inositol phosphate metabolism: 1, 2
- Ascorbate and aldarate metabolism: 1, 2
- Ubiquinone and other terpenoid-quinone biosynthesis: 1, 4
- Biosynthesis of vancomycin group antibiotics: 1, 2
- Fatty acid elongation: 1, 2
- Arachidonic acid metabolism: 1, 2
- Zeatin biosynthesis: 1, 1
- Biosynthesis of ansamycins: 1, 3
- Nitrotoluene degradation: 1, 4
- Benzoxazinoid biosynthesis: 1, 1
- Atrazine degradation: 1, 1
- Biosynthesis of type II polyketide products: 1, 1
- Styrene degradation: 1, 1

Biomass reaction BIOMASS_REACTION: glycine + L-tyrosine zwitterion + L-aspartate(1-) + L-lysinium(1+) + L-threonine zwitterion + L-isoleucine zwitterion + L-leucine zwitterion + L-valine zwitterion + L-argininium(1+) + L-asparagine zwitterion + glutamate(1-) + L-glutamine zwitterion + L-proline + L-histidine zwitterion + L-alanine zwitterion + L-serine + L-cysteine zwitterion + L-methionine zwitterion + L-phenylalanine + L-tryptophan zwitterion + AMP + GMP(3-) + CMP + UMP(2-) + dAMP + dGMP(2-) + dCMP(2-) + dTMP + glycogen + ATP => ADP + phosphate + biomass